Organism: Pseudomonas aeruginosa NCGM2.S1
Category: Metabolite Pathway / Metabolic
Propagated by homology from SMP0002064

## Description
Allantoin can be degraded in anaerobic conditions. The first step involves allantoin being degraded by an allantoinase resulting in an allantoate. This compound in turn is metabolized by reacting with water and 2 hydrogen ions through an allantoate amidohydrolase resulting in the release of a carbon dioxide, ammonium and an S-ureidoglycine. The latter compund is further degrades through a S-ureidoglycine aminohydrolase resulting in the release of an ammonium and an S-ureidoglycolate. S-ureidoglycolate can be metabolized into oxalurate by two different reactions. The first reactions involves a NAD driven ureidoglycolate dehydrogenase resulting in the release of a hydrogen ion , an NADH and a oxalurate. On the other hand S-ureidoglycolate can react with NADP resulting in the release of an NADPH, a hydroge ion and an oxalurate. It is hypothesized that oxalurate can interact with a phosphate and release a a carbamoyl phosphate and an oxamate. The carbamoyl phosphate can be further degraded by reacting with an ADP, and a hydrogen ion through a carbamate kinase resulting in the release of an ammonium , ATP and carbon dioxide

Pathway: Allantoin Degradation (Anaerobic) (SMP0507440)